AGORA2 Campylobacter coli 86119: Unassigned
Organism: Campylobacter coli 86119
5 reactions and 5 genes.

- ATP + H+ + Propionate => Propinol adenylate + Diphosphate in the cytosol. Propanoate:CoA ligase (AMP-forming) irreversible, encoded by acs or CCO16_RS07935 or CCO16_RS06995.
- Propinol adenylate + CoA <=> AMP + H+ + Propanoyl-CoA in the cytosol. Propinol Adenylate:Coa Ligase (AMP-Forming) Ec:6.2.1.17 Ec:6.2.1.1, encoded by acs or CCO16_RS07935 or CCO16_RS06995.
- ATP + D-glycerate => 3-Phospho-D-glycerate + ADP + H+ in the cytosol. ATP:(R)-Glycerate 3-Phosphotransferase Ec:2.7.1.31, encoded by CCO16_RS01600.
- Isocitrate + NADP+ <=> oxalatosuccinate(3-) + H+ + NADPH in the cytosol. Isocitrate:NADP+ Oxidoreductase (Decarboxylating) Ec:1.1.1.42, encoded by CCO16_RS03375.
- oxalatosuccinate(3-) + H+ => 2-Oxoglutarate + CO2 in the cytosol. Oxalosuccinate:NADP+ Oxidoreductase (Decarboxylating) Ec:1.1.1.42, encoded by CCO16_RS03375.

Genes: CCO16_RS03375, acs, CCO16_RS07935, CCO16_RS06995, CCO16_RS01600